# Cardiolipin Biosynthesis CL(a-13:0/i-21:0/i-20:0/a-25:0) (SMP0048410, PW049316)

Organism: Homo sapiens
Category: Disease

## Summary
Cardiolipin (CL) is an important component of the inner mitochondrial membrane where it constitutes about 20% of the total lipid composition. It is essential for the optimal function of numerous enzymes that are involved in mitochondrial energy metabolism. (Wikipedia) Cardiolipin biosynthesis occurs mainly in the mitochondria, but there also exists an alternative synthesis route for CDP-diacylglycerol that takes place in the endoplasmic reticulum. This second route may supplement this pathway. All membrane-localized enzymes are coloured dark green in the image. First, dihydroxyacetone phosphate (or glycerone phosphate) from glycolysis is used by the cytosolic enzyme glycerol-3-phosphate dehydrogenase [NAD(+)] to synthesize sn-glycerol 3-phosphate. Second, the mitochondrial outer membrane enzyme glycerol-3-phosphate acyltransferase esterifies an acyl-group to the sn-1 position of sn-glycerol 3-phosphate to form 1-acyl-sn-glycerol 3-phosphate (lysophosphatidic acid or LPA). Third, the enzyme 1-acyl-sn-glycerol-3-phosphate acyltransferase converts LPA into phosphatidic acid (PA or 1,2-diacyl-sn-glycerol 3-phosphate) by esterifying an acyl-group to the sn-2 position of the glycerol backbone. PA is then transferred to the inner mitochondrial membrane to continue cardiolipin synthesis. Fourth, magnesium-dependent phosphatidate cytidylyltransferase catalyzes the conversion of PA into CDP-diacylglycerol. Fifth, CDP-diacylglycerol--glycerol-3-phosphate 3-phosphatidyltransferase synthesizes phosphatidylglycerophosphate (PGP). Sixth, phosphatidylglycerophosphatase and protein-tyrosine phosphatase dephosphorylates PGP to form phosphatidylglycerol (PG). Last, cardiolipin synthase catalyzes the synthesis of cardiolipin by transferring a phosphatidyl group from a second CDP-diacylglycerol to PG. It requires a divalent metal cation cofactor. Newly synthesized cardiolipins undergo remodeling, a process carried out by the enzyme tafazzin. A mutated tafazzin gene disrupts this post-synthetic remodeling and causes Barth syndrome (BTHS), an X-linked human disease (PMID: 16973164). BTHS patients seem to lack acyl specificity and consequently, many potential cardiolipin species can exist (PMID: 16226238).

## Reactions
1. NADH + Dihydroxyacetone phosphate + Hydrogen Ion => NAD + Glycerol 3-phosphate; catalysed by Glycerol-3-phosphate dehydrogenase [NAD(+)], cytoplasmic (GPD1)
2. Anteisotridecanoyl-CoA + Glycerol 3-phosphate => Coenzyme A + LPA(a-13:0/0:0); catalysed by Glycerol-3-phosphate acyltransferase 1, mitochondrial (GPAM)
3. Isoheneicosanoyl-CoA + LPA(a-13:0/0:0) => Coenzyme A + PA(a-13:0/i-21:0); catalysed by 1-acyl-sn-glycerol-3-phosphate acyltransferase epsilon (AGPAT5)
4. Cytidine triphosphate + PA(a-13:0/i-21:0) => CDP-DG(a-13:0/i-21:0) + Pyrophosphate; catalysed by Phosphatidate cytidylyltransferase 2 (CDS2); EC 2.7.7.41
5. CDP-DG(a-13:0/i-21:0) + Glycerol 3-phosphate => Cytidine monophosphate + PGP(a-13:0/i-21:0); catalysed by CDP-diacylglycerol--glycerol-3-phosphate 3-phosphatidyltransferase, mitochondrial (PGS1); EC 2.7.8.5
6. PGP(a-13:0/i-21:0) + Water => PG(a-13:0/i-21:0) + Phosphate; catalysed by Phosphatidylglycerophosphatase and protein-tyrosine phosphatase 1 (PTPMT1)
7. PG(a-13:0/i-21:0) + CDP-DG(i-20:0/a-25:0) => Cytidine monophosphate + CL(a-13:0/i-21:0/i-20:0/a-25:0); catalysed by Cardiolipin synthase (CRLS1)

## Linked pathways
Glycolysis via Dihydroxyacetone phosphate

## Proteins
Phosphatidate cytidylyltransferase 2 (CDS2, O95674); Cardiolipin synthase (CRLS1, Q9UJA2); CDP-diacylglycerol--glycerol-3-phosphate 3-phosphatidyltransferase, mitochondrial (PGS1, Q32NB8); Glycerol-3-phosphate acyltransferase 1, mitochondrial (GPAM, Q9HCL2); Glycerol-3-phosphate dehydrogenase [NAD(+)], cytoplasmic (GPD1, P21695); Phosphatidylglycerophosphatase and protein-tyrosine phosphatase 1 (PTPMT1, Q8WUK0); 1-acyl-sn-glycerol-3-phosphate acyltransferase epsilon (AGPAT5, Q9NUQ2)

## Metabolites
Anteisotridecanoyl-CoA; CDP-DG(a-13:0/i-21:0); CDP-DG(i-20:0/a-25:0); CL(a-13:0/i-21:0/i-20:0/a-25:0); Coenzyme A; Cytidine monophosphate; Cytidine triphosphate; Dihydroxyacetone phosphate; Glycerol 3-phosphate; Hydrogen Ion; Isoheneicosanoyl-CoA; LPA(a-13:0/0:0); NAD; NADH; PA(a-13:0/i-21:0); PG(a-13:0/i-21:0); PGP(a-13:0/i-21:0); Phosphate; Pyrophosphate; Water

## References
PMID 16678169, PMID 21173190, PMID 22409430, PMID 18238778, PMID 16460752, PMID 24549054, PMID 7772607, PMID 14702039, PMID 17974005